De Novo Triacylglycerol Biosynthesis TG(15:0/22:6(4Z,7Z,10Z,13Z,16Z,19Z)/22:1(13Z)) (SMP0017600, PW018475)

Organism: Homo sapiens
Category: Metabolite Pathway / Metabolic

Summary
A triglyceride (TG, triacylglycerol, TAG, or triacylglyceride) is an ester derived from glycerol and three fatty acids. Triglycerides are the main constituents of body fat in humans and other animals, as well as vegetable fat. They are also present in the blood to enable the bidirectional transference of adipose fat and blood glucose from the liver, and are a major component of human skin oils. (Wikipedia) De novo biosynthesis of triglycerides is also known as the phosphatidic acid pathway, and it is mainly associated with the liver and adipose tissue. All membrane-localized enzymes are coloured dark green in the image. First, dihydroxyacetone phosphate (or glycerone phosphate) from glycolysis is used by the cytosolic enzyme glycerol-3-phosphate dehydrogenase [NAD(+)] to synthesize sn-glycerol 3-phosphate. Second, the mitochondrial outer membrane enzyme glycerol-3-phosphate acyltransferase esterifies an acyl-group to the sn-1 position of sn-glycerol 3-phosphate to form 1-acyl-sn-glycerol 3-phosphate (lysophosphatidic acid or LPA). The next three steps are localized to the endoplasmic reticulum membrane. The enzyme 1-acyl-sn-glycerol-3-phosphate acyltransferase converts LPA into phosphatidic acid (1,2-diacyl-sn-glycerol 3-phosphate) by esterifying an acyl-group to the sn-2 position of the glycerol backbone. Next, magnesium-dependent phosphatidate phosphatase catalyzes the conversion of phosphatidic acid into diacylglycerol. Last, the enzyme diacylglycerol O-acyltransferase synthesizes triacylglycerol from diacylglycerol and a fatty acyl-CoA.

Steps
1. NADH + Dihydroxyacetone phosphate + Hydrogen Ion => NAD + Glycerol 3-phosphate; catalyst: Glycerol-3-phosphate dehydrogenase [NAD(+)], cytoplasmic (GPD1)
2. Pentadecanoyl-CoA + Glycerol 3-phosphate => Coenzyme A + LPA(15:0/0:0); catalyst: Glycerol-3-phosphate acyltransferase 1, mitochondrial (GPAM)
3. Docosahexaenoyl-CoA + LPA(15:0/0:0) => Coenzyme A + PA(15:0/22:6(4Z,7Z,10Z,13Z,16Z,19Z)); catalyst: 1-acyl-sn-glycerol-3-phosphate acyltransferase alpha (AGPAT1)
4. Water + PA(15:0/22:6(4Z,7Z,10Z,13Z,16Z,19Z)) => DG(15:0/22:6(4Z,7Z,10Z,13Z,16Z,19Z)/0:0) + Phosphate; catalyst: Phosphatidate phosphatase LPIN1 (LPIN1)
5. DG(15:0/22:6(4Z,7Z,10Z,13Z,16Z,19Z)/0:0) + Erucoyl-CoA => Coenzyme A + TG(15:0/22:6(4Z,7Z,10Z,13Z,16Z,19Z)/22:1(13Z)); catalyst: Diacylglycerol O-acyltransferase 1 (DGAT1)

Linked pathways
Glycolysis via Dihydroxyacetone phosphate

Proteins
Glycerol-3-phosphate acyltransferase 1, mitochondrial (GPAM, Q9HCL2); Glycerol-3-phosphate dehydrogenase [NAD(+)], cytoplasmic (GPD1, P21695); 1-acyl-sn-glycerol-3-phosphate acyltransferase alpha (AGPAT1, Q99943); Diacylglycerol O-acyltransferase 1 (DGAT1, O75907); Phosphatidate phosphatase LPIN1 (LPIN1, Q14693)

Metabolites
Coenzyme A; DG(15:0/22:6(4Z,7Z,10Z,13Z,16Z,19Z)/0:0); Dihydroxyacetone phosphate; Docosahexaenoyl-CoA; Erucoyl-CoA; Glycerol 3-phosphate; Hydrogen Ion; LPA(15:0/0:0); NAD; NADH; PA(15:0/22:6(4Z,7Z,10Z,13Z,16Z,19Z)); Pentadecanoyl-CoA; Phosphate; TG(15:0/22:6(4Z,7Z,10Z,13Z,16Z,19Z)/22:1(13Z)); Water

References
PMID 18238778, PMID 21873652, PMID 16214399, PMID 8944226, PMID 24549054, PMID 7772607, PMID 14702039, PMID 17974005